NAD metabolism in Bacillus cereus BAG1X1 3
Subsystem of AGORA2 Bacillus cereus BAG1X1 3, a genome-scale metabolic model of Bacillus cereus BAG1X1 3, version 2.01. It holds 18 reactions and 32 genes.

reaction | equation | compartment | EC | gene rule | PMID
L-aspartate oxidase | L-aspartate + Water + O2 -> Hydrogen peroxide + Ammonium + Oxaloacetate | cytosol | 1.4.3.16 | ICG_RS05665 or WP_001138570.1 | -
L-aspartate oxidase | L-aspartate + Fumarate -> proton + Iminoaspartate + Succinate | cytosol | 1.4.3.16 | - | -
quinolinate synthase | Dihydroxyacetone phosphate + Iminoaspartate -> 2 Water + hydrogenphosphate + quinolinate(2-) | cytosol | 4.1.99.- | 1053172.3.1126.peg | -
Nicotinate-Nucleotide Diphosphorylase (Carboxylating) | 2 proton + 5-Phospho-alpha-D-ribose 1-diphosphate + quinolinate(2-) -> Carbon dioxide + Nicotinate D-ribonucleotide + Diphosphate | cytosol | 2.4.2.19 | 1053172.3.1125.peg | -
Nicotinate-Nucleotide Adenylyltransferase | ATP + proton + Nicotinate D-ribonucleotide -> Deamino-NAD+ + Diphosphate | cytosol | 2.7.7.1, 2.7.7.18 | 1053172.3.1217_4.peg | -
NAD synthase (nh3) | ATP + Deamino-NAD+ + Ammonium -> AMP + proton + Nicotinamide adenine dinucleotide + Diphosphate | cytosol | 6.3.1.5, 6.3.5.1 | 1053172.3.3618.peg | -
Nicotinate-nucleotide dimethylbenzimidazole phosphoribosyltransferase | 5,6-Dimethylbenzimidazole + Nicotinate D-ribonucleotide -> N1-(5-Phospho-alpha-D-ribosyl)-5,6-dimethylbenzimidazole + proton + Nicotinate | cytosol | 2.4.2.21 | - | -
NAPRTase | proton + Nicotinate + 5-Phospho-alpha-D-ribose 1-diphosphate -> Nicotinate D-ribonucleotide + Diphosphate | cytosol | 2.4.2.11 | ICG_RS04410 or WP_001017141.1 or WP_000658379.1 or ICG_RS24290 | -
Nicotinate D-Ribonucleotide Phosphohydrolase | Water + Nicotinate D-ribonucleotide -> Nicotinate D-ribonucleoside + hydrogenphosphate | cytosol | 3.1.3.-, 3.1.3.5 | ICG_RS07285 or ICG_RS22275 or ICG_RS12475 | -
nucleotide phosphatase | proton + Nicotinate + alpha-D-Ribose 1-phosphate <-> Nicotinate D-ribonucleoside + hydrogenphosphate | cytosol | 2.4.2.1 | (ICG_RS07355 or ICG_RS03135 or ICG_RS19930) or (WP_001078439.1 or WP_000110707.1) | -
Nicotinamide-D-Ribonucleotide Amidohydrolase | Water + NMN <-> Ammonium + Nicotinate D-ribonucleotide | cytosol | 3.5.1.42 | ICG_RS11725 or ICG_RS14320 or WP_001008613.1 or WP_001101273.1 or ICG_RS12815 or WP_000844682.1 | -
L-aspartate oxidase | L-aspartate + O2 -> Hydrogen peroxide + proton + Iminoaspartate | cytosol | 1.4.3.16 | 1053172.3.1124.peg | -
NAD Kinase | ATP + Nicotinamide adenine dinucleotide -> ADP + proton + Nicotinamide adenine dinucleotide phosphate | cytosol | 2.7.1.23 | WP_000673196.1 or ICG_RS21330 | -
NAD kinase (dTTP) | dTTP + Nicotinamide adenine dinucleotide -> dTDP + proton + Nicotinamide adenine dinucleotide phosphate | cytosol | 2.7.1.23 | WP_000673196.1 or ICG_RS21330 | -
nicotinamide-nucleotide adenylyltransferase | ATP + proton + NMN -> Nicotinamide adenine dinucleotide + Diphosphate | cytosol | 2.7.7.1, 2.7.7.18 | ICG_RS06440 or ICG_RS06120 | -
NMN phosphatase | ADP + proton + NMN -> ATP + N-Ribosylnicotinamide | cytosol | 3.1.3.2 | ICG_RS08775 or ICG_RS17350 | -
Purine-Nucleoside Phosphorylase | hydrogenphosphate + N-Ribosylnicotinamide <-> proton + Nicotinamide + alpha-D-Ribose 1-phosphate | cytosol | 2.4.2.-, 2.4.2.1 | (ICG_RS19930 or ICG_RS03135 or ICG_RS07355) or ICG_RS07355 or (WP_001078439.1 or WP_000110707.1) | -
nicotinamidase | Water + Nicotinamide -> Nicotinate + Ammonium | cytosol | 3.5.1.19 | ICG_RS16575 | -

Genes: ICG_RS05665, WP_001138570.1, 1053172.3.1124.peg, WP_000673196.1, ICG_RS21330, 1053172.3.3618.peg, ICG_RS04410, WP_001017141.1, WP_000658379.1, ICG_RS24290, ICG_RS06440, ICG_RS06120, ICG_RS08775, ICG_RS17350, ICG_RS16575, 1053172.3.1217_4.peg, 1053172.3.1125.peg, ICG_RS07355, ICG_RS03135, ICG_RS19930, WP_001078439.1, WP_000110707.1, ICG_RS07285, ICG_RS22275, ICG_RS12475, 1053172.3.1126.peg, ICG_RS11725, ICG_RS14320, WP_001008613.1, WP_001101273.1, ICG_RS12815, WP_000844682.1